Path2Models BMID000000141449: Arginine and proline metabolism
Organism: Thioalkalivibrio sp. (strain HL-EbGR7)
47 reactions and 74 genes.
The model assigns no subsystems; reactions are grouped by the KEGG pathway of their KEGG reaction, so a group may be only a fragment of its pathway. Arrows are two-way because the pipeline did not curate directions.

1. 2-(Nomega-L-arginino)succinate arginine-lyase (fumarate-forming), EC 4.3.2.1
   L-argininium(1+) + fumarate(2-) ⇌ (N(omega)-L-arginino)succinate(1-)  (intracellular)
   Genes: Tgr7_0033 or MetaCyc_GH5B_33_MONOMER

2. L-Citrulline:L-aspartate ligase (AMP-forming), EC 6.3.4.5
   H(+) + diphosphate(3-) + AMP + (N(omega)-L-arginino)succinate(1-) ⇌ L-citrulline zwitterion + ATP + L-aspartate(1-)  (intracellular)
   Genes: Tgr7_2452 or MetaCyc_GH5B_2496_MONOMER

3. N-acetyl-L-citrulline amidohydrolase, EC 3.5.1.16, 3.5.1.-
   H2O + N-acetyl-L-citrullinate ⇌ L-citrulline zwitterion + acetate  (intracellular)
   Genes: Tgr7_0573 or MetaCyc_GH5B_575_MONOMER

4. N2-Acetyl-L-ornithine amidohydrolase, EC 3.5.1.14, 3.5.1.16
   H2O + N(2)-acetyl-L-ornithine zwitterion ⇌ L-ornithinium(1+) + acetate  (intracellular)
   Genes: Tgr7_0573 or Tgr7_0780 or MetaCyc_GH5B_575_MONOMER

5. N2-Acetyl-L-ornithine:L-glutamate N-acetyltransferase, EC 2.3.1.35
   L-ornithinium(1+) + N-acetyl-L-glutamate(2-) ⇌ N(2)-acetyl-L-ornithine zwitterion + L-glutamate  (intracellular)
   Genes: Tgr7_0780 or Tgr7_0573 or MetaCyc_GH5B_783_MONOMER

6. N2-Acetyl-L-ornithine:2-oxoglutarate aminotransferase, EC 2.6.1.11
   2-oxoglutarate + N(2)-acetyl-L-ornithine zwitterion ⇌ 2-acetamido-5-oxopentanoate + L-glutamate  (intracellular)
   Genes: Tgr7_2464 or MetaCyc_GH5B_2508_MONOMER

7. N-acetyl-L-glutamate-5-semialdehyde:NADP+ 5-oxidoreductase (phosphrylating), EC 1.2.1.38
   H(+) + N-acetyl-L-gamma-glutamyl phosphate(3-) + NADPH ⇌ 2-acetamido-5-oxopentanoate + NADP(+) + phosphate  (intracellular)
   Genes: Tgr7_2411 or MetaCyc_GH5B_2455_MONOMER

8. L-Glutamate:NADP+ oxidoreductase (deaminating), EC 1.4.1.13, 1.4.1.2, 1.4.1.3, 1.4.1.4
   H2O + NADP(+) + L-glutamate ⇌ H(+) + NH4(+) + 2-oxoglutarate + NADPH  (intracellular)
   Genes: Tgr7_1853 or Tgr7_1760 or Tgr7_3019 or Tgr7_3033 or MetaCyc_GH5B_2226_MONOMER or MetaCyc_GH5B_3066_MONOMER

9. L-glutamate:NAD+ oxidoreductase (deaminating), EC 1.4.1.2, 1.4.1.3, 1.4.1.4
   H2O + NAD(+) + L-glutamate ⇌ H(+) + NADH(2-) + NH4(+) + 2-oxoglutarate  (intracellular)
   Genes: Tgr7_1853 or Tgr7_1760 or Tgr7_3019 or Tgr7_3033

10. L-erythro-4-hydroxyglutamate:2-oxoglutarate aminotransferase, EC 2.6.1.1, 2.6.1.23
   2-oxoglutarate + 4-hydroxy-L-glutamate(1-) ⇌ L-glutamate + D-4-hydroxy-2-oxoglutarate  (intracellular)
   Genes: Tgr7_1760 or Tgr7_2706

11. D-Aspartate:2-oxoglutarate aminotransferase, EC 2.6.1.21
   4-hydroxy-L-glutamate(1-) + oxaloacetate ⇌ D-4-hydroxy-2-oxoglutarate + D-aspartate(1-)  (intracellular)
   Genes: Tgr7_2706 or Tgr7_1760

12. L-Glutamate:ammonia ligase (ADP-forming), EC 6.3.1.2
   H(+) + L-glutamine zwitterion + ADP + phosphate ⇌ NH4(+) + ATP + L-glutamate  (intracellular)
   Genes: Tgr7_1698 or Tgr7_3085 or Tgr7_3259 or MetaCyc_GH5B_1725_MONOMER or MetaCyc_GH5B_3134_MONOMER or MetaCyc_GH5B_3311_MONOMER

13. acetyl-CoA:L-glutamate N-acetyltransferase, EC 2.1.4.1, 2.3.1.1
   H(+) + CoA + N-acetyl-L-glutamate(2-) ⇌ acetyl-CoA(4-) + L-glutamate  (intracellular)
   Genes: Tgr7_0572 or Tgr7_0780 or MetaCyc_GH5B_574_MONOMER or MetaCyc_GH5B_783_MONOMER

14. ATP:L-glutamate 5-phosphotransferase, EC 2.7.2.11
   ATP + L-glutamate ⇌ L-gamma-glutamyl phosphate(2-) + ADP  (intracellular)
   Genes: Tgr7_3209 or MetaCyc_GH5B_3259_MONOMER

15. L-glutamate-5-semialdehyde:NADP+ 5-oxidoreductase (phosphorylating), EC 1.2.1.41
   H(+) + L-gamma-glutamyl phosphate(2-) + NADPH ⇌ L-glutamic 5-semialdehyde zwitterion + NADP(+) + phosphate  (intracellular)
   Genes: Tgr7_2276 or MetaCyc_GH5B_2310_MONOMER

16. R03314
   H(+) + H2O + (S)-1-pyrroline-5-carboxylate ⇌ L-glutamic 5-semialdehyde zwitterion  (intracellular)

17. L-Proline:NADP+ 5-oxidoreductase, EC 1.5.1.2
   2 H(+) + (S)-1-pyrroline-5-carboxylate + NADPH ⇌ L-proline + NADP(+)  (intracellular)
   Genes: Tgr7_2920 or MetaCyc_GH5B_2966_MONOMER

18. trans-4-Hydroxy-L-proline:NADP+ 5-oxidoreductase, EC 1.5.1.12, 1.5.1.2
   H(+) + H(+) + NADPH + 1-pyrroline-3-hydroxy-5-carboxylate ⇌ NADP(+) + trans-4-hydroxy-L-proline zwitterion  (intracellular)
   Genes: Tgr7_2920

19. trans-4-Hydroxy-L-proline:NAD+ 5-oxidoreductase, EC 1.5.1.12, 1.5.1.2
   H(+) + H(+) + NADH(2-) + 1-pyrroline-3-hydroxy-5-carboxylate ⇌ NAD(+) + trans-4-hydroxy-L-proline zwitterion  (intracellular)
   Genes: Tgr7_2920

20. trans-4-Hydroxy-L-proline:(acceptor) oxidoreductase, EC 1.5.-.-, 1.5.1.12, 1.5.99.8
   H(+) + FADH2 + 1-pyrroline-3-hydroxy-5-carboxylate ⇌ trans-4-hydroxy-L-proline zwitterion + FAD  (intracellular)
   Genes: Tgr7_2920

21. L-Proline:NAD+ 5-oxidoreductase, EC 1.5.1.2, 1.5.99.8
   H(+) + H(+) + NADH(2-) + (S)-1-pyrroline-5-carboxylate ⇌ L-proline + NAD(+)  (intracellular)
   Genes: Tgr7_2920

22. N4-Acetylaminobutanal:NAD+ oxidoreductase, EC 1.2.1.3
   2 H(+) + NADH(2-) + 4-acetamidobutanoate ⇌ 4-acetamidobutanal + H2O + NAD(+)  (intracellular)
   Genes: MetaCyc_GH5B_333_MONOMER

23. N-succinyl-L-glutamate 5-semialdehyde:NAD+ oxidoreductase, EC 1.2.1.71
   2 H(+) + NADH(2-) + N-(3-carboxylatopropanoyl)-L-glutamate(3-) ⇌ N-succinyl-L-glutamic 5-semialdehyde(2-) + H2O + NAD(+)  (intracellular)
   Genes: MetaCyc_GH5B_333_MONOMER

24. N2-succinyl-L-ornithine:2-oxoglutarate 5-aminotransferase, EC 2.6.1.81
   N(2)-succinyl-L-ornithinate(1-) + 2-oxoglutarate ⇌ N-succinyl-L-glutamic 5-semialdehyde(2-) + L-glutamate  (intracellular)
   Genes: MetaCyc_GH5B_2508_MONOMER

25. L-Glutamine amidohydrolase, EC 1.4.1.13, 1.4.7.1, 3.5.1.2, 3.5.1.38, 4.3.3.6, 6.3.5.4, 6.3.5.5
   H2O + L-glutamine zwitterion ⇌ NH4(+) + L-glutamate  (intracellular)
   Genes: Tgr7_1698 or Tgr7_3085 or Tgr7_3259 or MetaCyc_GH5B_185_MONOMER or MetaCyc_GH5B_489_MONOMER or MetaCyc_GH5B_987_MONOMER or MetaCyc_GH5B_989_MONOMER or MetaCyc_GH5B_1728_MONOMER or MetaCyc_GH5B_2226_MONOMER or MetaCyc_GH5B_2398_MONOMER or MetaCyc_GH5B_2425_MONOMER or MetaCyc_GH5B_3066_MONOMER or MetaCyc_GH5B_2505_MONOMER or MetaCyc_GH5B_3080_MONOMER

26. N-succinyl-L-glutamate amidohydrolase, EC 3.5.1.96
   succinate(2-) + L-glutamate ⇌ N-(3-carboxylatopropanoyl)-L-glutamate(3-) + H2O  (intracellular)
   Genes: MetaCyc_GH5B_561_MONOMER or MetaCyc_GH5B_1782_MONOMER

27. Urea amidohydrolase, EC 3.5.1.5
   2 H(+) + urea + H2O ⇌ CO(2) + 2 NH4(+)  (intracellular)
   Genes: Tgr7_3102 or Tgr7_3103 or Tgr7_3104 or MetaCyc_GH5B_3153_MONOMER or MetaCyc_GH5B_3151_MONOMER or MetaCyc_GH5B_3152_MONOMER

28. S-adenosyl-L-methionine carboxy-lyase [(5-deoxy-5-adenosyl)(3-aminopropyl)methylsulfonium-forming], EC 4.1.1.50
   H(+) + S-adenosyl-L-methionine ⇌ CO(2) + S-adenosylmethioninaminium  (intracellular)
   Genes: Tgr7_2794 or MetaCyc_GH5B_2840_MONOMER

29. S-adenosylmethioninamine:putrescine 3-aminopropyltransferase, EC 2.5.1.16
   H(+) + spermidine(3+) + 5'-S-methyl-5'-thioadenosine ⇌ putrescine + S-adenosylmethioninaminium  (intracellular)
   Genes: Tgr7_3123 or MetaCyc_GH5B_3172_MONOMER

30. S-adenosylmethioninamine:spermidine 3-aminopropyltransferase, EC 2.5.1.16, 2.5.1.22
   H(+) + 5'-S-methyl-5'-thioadenosine + spermine(4+) ⇌ spermidine(3+) + S-adenosylmethioninaminium  (intracellular)
   Genes: Tgr7_3123 or MetaCyc_GH5B_3172_MONOMER

31. N-Carbamoylputrescine amidohydrolase, EC 3.5.1.53
   2 H(+) + N-carbamoylputrescinium(1+) + H2O ⇌ putrescine + CO(2) + NH4(+)  (intracellular)
   Genes: Tgr7_1361 or MetaCyc_GH5B_1382_MONOMER

32. L-arginine carboxy-lyase (agmatine-forming), EC 4.1.1.19
   H(+) + L-argininium(1+) ⇌ CO(2) + agmatinium(2+)  (intracellular)
   Genes: Tgr7_3124 or MetaCyc_GH5B_3173_MONOMER

33. Agmatine iminohydrolase, EC 3.5.3.12
   H2O + agmatinium(2+) ⇌ N-carbamoylputrescinium(1+) + NH4(+)  (intracellular)
   Genes: MetaCyc_GH5B_1383_MONOMER

34. 4-Guanidinobutanamide amidohydrolase, EC 3.5.1.4
   H2O + 4-guanidiniumylbutanamide(1+) ⇌ 4-guanidinobutanoic acid zwitterion + NH4(+)  (intracellular)
   Genes: Tgr7_3117 or MetaCyc_GH5B_516_MONOMER

35. urea-1-carboxylate amidohydrolase, EC 3.5.1.54
   3 H(+) + urea-1-carboxylate + H2O ⇌ 2 CO(2) + 2 NH4(+)  (intracellular)
   Genes: Tgr7_3090 or MetaCyc_GH5B_3139_MONOMER

36. Carbon-dioxide:ammonia ligase (ADP-forming,carbamate-phosphorylating), EC 6.3.4.16
   3 H(+) + carbamoyl phosphate(2-) + 2 ADP + phosphate ⇌ CO(2) + NH4(+) + H2O + 2 ATP  (intracellular)
   Genes: MetaCyc_GH5B_987_MONOMER or MetaCyc_GH5B_989_MONOMER

37. L-Arginine:oxygen 2-oxidoreductase (decarboxylating), EC 1.13.12.1
   dioxygen + L-argininium(1+) ⇌ CO(2) + H2O + 4-guanidiniumylbutanamide(1+)  (intracellular)
   Genes: MetaCyc_GH5B_3173_MONOMER

38. ATP:carbamate phosphotransferase, EC 2.7.2.2
   2 H(+) + carbamoyl phosphate(2-) + ADP ⇌ CO(2) + NH4(+) + ATP  (intracellular)

39. N2-succinyl-L-arginine iminohydrolase (decarboxylating), EC 2.6.1.69, 3.5.3.23
   2 H(+) + N(2)-(3-carboxylatopropionyl)-L-arginine(1-) + 2 H2O ⇌ N(2)-succinyl-L-ornithinate(1-) + CO(2) + 2 NH4(+)  (intracellular)

40. R00135, EC 3.4.11.5
   H2O + a peptide ⇌ L-proline + a peptide  (intracellular)
   Genes: Tgr7_0208

41. L-proline:(acceptor) oxidoreductase, EC 1.5.99.8
   H(+) + AH2 + (S)-1-pyrroline-5-carboxylate ⇌ L-proline + an oxidized electron acceptor  (intracellular)
   Genes: Tgr7_2920

42. Carbamoyl-phosphate:L-ornithine carbamoyltransferase, EC 2.1.3.3
   H(+) + L-citrulline zwitterion + phosphate ⇌ L-ornithinium(1+) + carbamoyl phosphate(2-)  (intracellular)
   Genes: MetaCyc_GH5B_1279_MONOMER or MetaCyc_GH5B_2509_MONOMER

43. ATP:N-acetyl-L-glutamate 5-phosphotransferase, EC 2.7.2.8
   ATP + N-acetyl-L-glutamate(2-) ⇌ N-acetyl-L-gamma-glutamyl phosphate(3-) + ADP  (intracellular)
   Genes: Tgr7_0104 or MetaCyc_GH5B_104_MONOMER

44. N-Methylimidazolidine-2,4-dione amidohydrolase (ATP-hydrolysing), EC 3.5.2.14
   2 H(+) + N-carbamoylsarcosinate + ADP + phosphate ⇌ N-methylhydantoin + 2 H2O + ATP  (intracellular)
   Genes: Tgr7_0321 or Tgr7_2462

45. Urea:carbon-dioxide ligase (ADP-forming), EC 6.3.4.6
   H(+) + urea-1-carboxylate + ADP + phosphate ⇌ urea + ATP + bicarbonate  (intracellular)
   Genes: Tgr7_3089

46. Creatine amidinohydrolase, EC 3.5.3.3
   H2O + creatine zwitterion ⇌ urea + sarcosine  (intracellular)

47. Creatinine amidohydrolase, EC 3.5.2.10
   creatinine + H2O ⇌ creatine zwitterion  (intracellular)
   Genes: Tgr7_3084 or MetaCyc_GH5B_3133_MONOMER

Genes: Tgr7_3102, Tgr7_3103, Tgr7_3104, MetaCyc_GH5B_3153_MONOMER, MetaCyc_GH5B_3151_MONOMER, MetaCyc_GH5B_3152_MONOMER, Tgr7_2452, MetaCyc_GH5B_2496_MONOMER, Tgr7_0033, MetaCyc_GH5B_33_MONOMER, Tgr7_1853, Tgr7_1760, Tgr7_3019, Tgr7_3033, MetaCyc_GH5B_2226_MONOMER, MetaCyc_GH5B_3066_MONOMER, Tgr7_1698, Tgr7_3085, Tgr7_3259, MetaCyc_GH5B_1725_MONOMER, MetaCyc_GH5B_3134_MONOMER, MetaCyc_GH5B_3311_MONOMER, Tgr7_3123, MetaCyc_GH5B_3172_MONOMER, Tgr7_2794, MetaCyc_GH5B_2840_MONOMER, Tgr7_0572, Tgr7_0780, MetaCyc_GH5B_574_MONOMER, MetaCyc_GH5B_783_MONOMER, Tgr7_0104, MetaCyc_GH5B_104_MONOMER, Tgr7_2411, MetaCyc_GH5B_2455_MONOMER, Tgr7_2464, MetaCyc_GH5B_2508_MONOMER, Tgr7_0573, MetaCyc_GH5B_575_MONOMER, Tgr7_2920, MetaCyc_GH5B_2966_MONOMER, Tgr7_0208, Tgr7_2706, Tgr7_0321, Tgr7_2462, Tgr7_3117, MetaCyc_GH5B_516_MONOMER, Tgr7_3124, MetaCyc_GH5B_3173_MONOMER, Tgr7_1361, MetaCyc_GH5B_1382_MONOMER, Tgr7_3209, MetaCyc_GH5B_3259_MONOMER, Tgr7_2276, MetaCyc_GH5B_2310_MONOMER, Tgr7_3089, Tgr7_3090, MetaCyc_GH5B_3139_MONOMER, Tgr7_3084, MetaCyc_GH5B_3133_MONOMER, MetaCyc_GH5B_185_MONOMER, MetaCyc_GH5B_489_MONOMER, MetaCyc_GH5B_987_MONOMER, MetaCyc_GH5B_989_MONOMER, MetaCyc_GH5B_1728_MONOMER, MetaCyc_GH5B_2398_MONOMER, MetaCyc_GH5B_2425_MONOMER, MetaCyc_GH5B_2505_MONOMER, MetaCyc_GH5B_3080_MONOMER, MetaCyc_GH5B_1383_MONOMER, MetaCyc_GH5B_1279_MONOMER, MetaCyc_GH5B_2509_MONOMER, MetaCyc_GH5B_561_MONOMER, MetaCyc_GH5B_1782_MONOMER, MetaCyc_GH5B_333_MONOMER